Starch and sucrose metabolism in an organism or community that the file does not name
Subsystem of BC02_66 (blhansen/GEM_method_review), a genome-scale metabolic model of an organism or community that the file does not name. It holds 3 reactions and 8 genes.
The model file names no subsystems; reactions are grouped by the subsystem or pathway that their identifiers have in BiGG, VMH, KEGG or MetaCyc, so a group may be only a fragment of its pathway.

- 8 H2O + starch, structure 1 (1,6-{7[1,4-Glc], 4[1,4-Glc]}) -> 8 D-glucopyranose + starch, structure 2 (1,6-{2[1,4-Glc], [1,4-Glc]}) in the extracellular space. alpha-amylase, extracellular (strch1 -> strch2), encoded by HGNC:478 or HGNC:476 or HGNC:474 or HGNC:475 or HGNC:474 or HGNC:477.
- glycogen, structure 2 (glycogenin-1,6-{7[1,4-Glc], 4[1,4-Glc]}) + 8 H2O -> 8 D-glucopyranose + glycogen, structure 4 (glycogenin-1,6-{2[1,4-Glc], [1,4-Glc]}) in the extracellular space. alpha-amylase, extracellular (glygn2 -> glygn4), encoded by HGNC:478 or HGNC:476 or HGNC:474 or HGNC:475 or HGNC:474 or HGNC:477.
- H2O + maltose -> 2 D-glucopyranose in the cytoplasm. alpha-glucosidase (EC 3.2.1.20), encoded by HGNC:4065 or HGNC:4139 or HGNC:7043.

Genes: HGNC:478, HGNC:476, HGNC:474, HGNC:475, HGNC:477, HGNC:4065, HGNC:4139, HGNC:7043